Cysteine Metabolism in Bacteroides thetaiotaomicron VPI-5482
Subsystem of Bt (Clem-Jos/pairwise_tool_comp), a genome-scale metabolic model of Bacteroides thetaiotaomicron VPI-5482. It holds 9 reactions and 9 genes.

1. 3',5'-bisphosphate nucleotidase (BPNT), EC 3.1.3.7
   H2O + Adenosine 3',5'-bisphosphate → phosphate + AMP  (cytoplasm)

2. cystathionine b-lyase (CYSTL), EC 4.4.1.8
   H2O + L-Cystathionine → pyruvate + Ammonium + L-Homocysteine  (cytoplasm)
   Genes: COBRAProtein329 [BT_1398]

3. sulfate adenylyltransferase (SADT), EC 2.7.7.4
   H+ + ATP(4-) + Sulfate → Diphosphate + Adenosine 5'-phosphosulfate  (cytoplasm)
   Genes: COBRAProtein896 [BT_0414] and COBRAProtein897 [BT_0415]

4. adenylyl-sulfate kinase (ADSK), EC 2.7.1.25
   ATP(4-) + Adenosine 5'-phosphosulfate → H+ + ADP + 3'-Phosphoadenylyl sulfate  (cytoplasm)
   Genes: COBRAProtein60 [BT_0413]

5. Sulfate adenyltransferase (SADT2), EC 2.7.7.4
   H2O + ATP(4-) + GTP + Sulfate → phosphate + Diphosphate + Adenosine 5'-phosphosulfate + GDP  (cytoplasm)
   Genes: COBRAProtein896 [BT_0414] and COBRAProtein897 [BT_0415]

6. Serine acetyltransferase (EC 2.3.1.30) (SERATi)
   Acetyl-CoA + L-Serine → CoA + O-Acetyl-L-serine  (cytoplasm)
   Genes: COBRAProtein899 [BT_3256]

7. cysteine synthase (CYSS), EC 2.5.1.47
   Hydrogen sulfide + O-Acetyl-L-serine → H+ + Acetate + L-Cysteine  (cytoplasm)
   Genes: COBRAProtein327 [BT_1852] or COBRAProtein328 [BT_3080]

8. cysteine synthase (Thiosulfate) (CYSS3r), EC 2.5.1.47
   Reduced thioredoxin + Thiosulfate + O-Acetyl-L-serine ⇌ H+ + Acetate + Oxidized thioredoxin + Sulfite + L-Cysteine  (cytoplasm)
   Genes: COBRAProtein327 [BT_1852] or COBRAProtein328 [BT_3080]

9. Cysteine Desulfhydrase (CYSDS), EC 4.1.99.1
   H2O + L-Cysteine → pyruvate + Ammonium + Hydrogen sulfide  (cytoplasm)
   Genes: COBRAProtein85 [BT_1923] or COBRAProtein86 [BT_2387]

Genes: COBRAProtein60, COBRAProtein85, COBRAProtein86, COBRAProtein327, COBRAProtein328, COBRAProtein329, COBRAProtein896, COBRAProtein897, COBRAProtein899